Biosynthesis of unsaturated fatty acids in Nocardia nova
Subsystem of 37330.24 (emmamglass/ProbioticsAndWomensHealth), a genome-scale metabolic model of Nocardia nova. It holds 5 reactions and 63 genes.
The model file names no subsystems; reactions are grouped by the subsystem or pathway that their identifiers have in BiGG, VMH, KEGG or MetaCyc, so a group may be only a fragment of its pathway.
Gene identifiers with a prefix, such as mye:AB431_25155, appear to be sequence matches in KEGG and can belong to other species.

1. rxn07573 (rxn07573_c), EC 1.1.1.-
   3-Oxostearoyl-CoA + NADPH + H+ ⇌ 3-Hydroxystearoyl-CoA + NADP  (cytosol)
   Genes: mye:AB431_25155 or gom:D7316_03224 or nno:NONO_c42460 or nno:NONO_c43100 or amd:AMED_4941 or pmar:B0X71_17280 or sacg:FDZ84_06455 or nad:NCTC11293_05137 or same:SAMCFNEI73_pC1609 or mye:AB431_15990 or dwd:DSCW_59070 or sma:SAVERM_7259 or mhd:Marky_1670 or nno:NONO_c46760 or cdq:BOQ54_13355 or pdg:BCM40_12255 or hqi:H9L05_06265 or mmar:MODMU_1763 or azd:CDA09_12095 or acti:UA75_22775 or mmi:MMAR_0306 or nfa:NFA_25910 or roa:Pd630_LPD16148 or pol:Bpro_3969 or lfa:LFA_3654 or svc:STVA_45890 or bic:LMTR13_35065 or anh:A6F65_02134 or mthn:4412656_03540 or nmv:NITMOv2_2002 or nno:NONO_c74110 or nno:NONO_c20490 or nno:NONO_c05140 or dbr:Deba_1430 or sma:SAVERM_2370 or mcak:MCCS_04690 or abq:ABAZ39_29590 or bfx:BC359_19745 or dwd:DSCW_59060 or nsl:BOX37_21985 or aba:Acid345_0265 or mmed:Mame_03697 or halg:HUG10_15610 or rer:RER_51740 or rec:RHECIAT_CH0001175 or nno:NONO_c48330 or pkb:B4V02_01390 or nno:NONO_c23190 or actn:L083_2739 or mcab:HXZ27_10800 or nno:NONO_c44080 or shy:SHJG_0955 or gom:D7316_02149 or rrz:CS378_12025 or smaf:D781_0567 or mit:OCO_14910 or nno:NONO_c75680 or bsol:FSW04_25020

2. rxn07725 (rxn07725_c), EC 4.2.1.-
   (6Z,9Z,12Z,15Z,18Z,21Z)-3-Hydroxytetracosahexa-6,9,12,15,18,21- enoyl-CoA ⇌ H2O + (2E,6Z,9Z,12Z,15Z,18Z,21Z)-Tetracosahepta-2,6,9,12,15,18,21-enoyl- CoA  (cytosol)
   Genes: nno:NONO_c02870 or svi:Svir_30240 or nno:NONO_c43850

3. rxn07724 (rxn07724_c), EC 1.3.3.6
   (2E,6Z,9Z,12Z,15Z,18Z,21Z)-Tetracosahepta-2,6,9,12,15,18,21-enoyl- CoA + FADH2 → (6Z,9Z,12Z,15Z,18Z,21Z)-Tetracosahexaenoyl-CoA + FAD  (cytosol)
   Genes: cdo:CDOO_09020 or nno:NONO_c31800

4. rxn07741 (rxn07741_c), EC 4.2.1.-
   (6Z,9Z,12Z,15Z,18Z)-3-Hydroxytetracosapenta-6,9,12,15,18-enoyl-CoA ⇌ H2O + (2E,6Z,9Z,12Z,15Z,18Z)-Tetracosahexa-2,6,9,12,15,18-enoyl-CoA  (cytosol)
   Genes: nno:NONO_c02870 or svi:Svir_30240 or nno:NONO_c43850

5. rxn07740 (rxn07740_c), EC 1.3.3.6
   (2E,6Z,9Z,12Z,15Z,18Z)-Tetracosahexa-2,6,9,12,15,18-enoyl-CoA + FADH2 → (6Z,9Z,12Z,15Z,18Z)-Tetracosapentaenoyl-CoA + FAD  (cytosol)
   Genes: cdo:CDOO_09020 or nno:NONO_c31800